# Calcium-dependent phospholipase A2 (gene PLA2G5, UniProt P39877, HMDBP00058, locus 1p36-p34); also called Group V phospholipase A2, PLA2-10, Phosphatidylcholine 2-acylhydrolase 5 (part 11 of 11)

Organism: Homo sapiens

## Associated metabolites
PC(MonoMe(13,5)/DiMe(9,5)); PC(MonoMe(13,5)/MonoMe(11,3)); PC(MonoMe(13,5)/MonoMe(11,5)); PC(MonoMe(13,5)/MonoMe(13,5)); PC(MonoMe(13,5)/MonoMe(9,5)); PC(MonoMe(9,5)/DiMe(11,3)); PC(MonoMe(9,5)/DiMe(11,5)); PC(MonoMe(9,5)/DiMe(13,5)); PC(MonoMe(9,5)/DiMe(9,3)); PC(MonoMe(9,5)/DiMe(9,5)); PC(MonoMe(9,5)/MonoMe(11,3)); PC(MonoMe(9,5)/MonoMe(11,5)); PC(MonoMe(9,5)/MonoMe(13,5)); PC(MonoMe(9,5)/MonoMe(9,5)); PC(O-16:0/20:3(8Z,11Z,14Z)); PC(O-16:0/20:5(5Z,8Z,11Z,14Z,17Z)); PC(P-16:0/18:1(12Z)-2OH(9,10)); PC(P-16:0/18:1(12Z)-O(9S,10R)); PC(P-16:0/18:1(9Z)-O(12,13)); PC(P-16:0/18:2(10E,12Z)+=O(9)); PC(P-16:0/18:2(9Z,11E)+=O(13)); PC(P-16:0/18:3(10,12,15)-OH(9)); PC(P-16:0/18:3(9,11,15)-OH(13)); PC(P-16:0/20:3(5Z,11Z,14Z)-O(8,9)); PC(P-16:0/20:3(5Z,8Z,11Z)-O(14R,15S)); PC(P-16:0/20:3(5Z,8Z,14Z)-O(11S,12R)); PC(P-16:0/20:3(6,8,11)-OH(5)); PC(P-16:0/20:3(8Z,11Z,14Z)-2OH(5,6)); PC(P-16:0/20:3(8Z,11Z,14Z)-O(5,6)); PC(P-16:0/20:4(5E,8Z,12Z,14Z)-OH(11R)); PC(P-16:0/20:4(5Z,7E,11Z,14Z)-OH(9)); PC(P-16:0/20:4(5Z,8Z,10E,14Z)-OH(12S)); PC(P-16:0/20:4(5Z,8Z,11Z,13E)+=O(15)); PC(P-16:0/20:4(5Z,8Z,11Z,13E)-OH(15S)); PC(P-16:0/20:4(5Z,8Z,11Z,14Z)-OH(16R)); PC(P-16:0/20:4(5Z,8Z,11Z,14Z)-OH(17)); PC(P-16:0/20:4(5Z,8Z,11Z,14Z)-OH(18R)); PC(P-16:0/20:4(5Z,8Z,11Z,14Z)-OH(19S)); PC(P-16:0/20:4(5Z,8Z,11Z,14Z)-OH(20)); PC(P-16:0/20:4(6E,8Z,11Z,13E)-2OH(5S,15S)); PC(P-16:0/20:4(6E,8Z,11Z,14Z)+=O(5)); PC(P-16:0/20:4(6E,8Z,11Z,14Z)-OH(5S)); PC(P-16:0/20:4(6Z,8E,10E,14Z)-2OH(5S,12R)); PC(P-16:0/20:4(7E,9E,11Z,13E)-3OH(5S,6R,15S)); PC(P-16:0/20:4(8Z,11Z,14Z,17Z)-2OH(5S,6R)); PC(P-16:0/20:5(5Z,8Z,10E,14Z,17Z)-OH(12)); PC(P-16:0/20:5(5Z,8Z,11Z,14Z,16E)-OH(18)); PC(P-16:0/20:5(5Z,8Z,11Z,14Z,16E)-OH(18R)); PC(P-16:0/20:5(6E,8Z,11Z,14Z,17Z)-OH(5)); PC(P-16:0/20:5(7Z,9Z,11E,13E,17Z)-3OH(5,6,15)); PC(P-16:0/22:5(4Z,7Z,10Z,13Z,19Z)-O(16,17)); PC(P-16:0/22:6(4Z,7Z,10Z,12E,16Z,19Z)-OH(14)); PC(P-16:0/22:6(4Z,7Z,10Z,13E,15E,19Z)-OH(17)); PC(P-16:0/22:6(4Z,7Z,11E,13Z,15E,19Z)-2OH(10S,17)); PC(P-16:0/22:6(4Z,8Z,10Z,13Z,16Z,19Z)-OH(7)); PC(P-16:0/22:6(5Z,7Z,10Z,13Z,16Z,19Z)-OH(4)); PC(P-16:0/22:6(5Z,8E,10Z,13Z,15E,19Z)-2OH(7S, 17S)); PC(P-16:0/5-iso PGF2VI); PC(P-16:0/6 keto-PGF1alpha); PC(P-16:0/LTE4); PC(P-16:0/PGD1); PC(P-16:0/PGD2); PC(P-16:0/PGE1); PC(P-16:0/PGE2); PC(P-16:0/PGF1alpha); PC(P-16:0/PGF2alpha); PC(P-16:0/PGJ2); PC(P-16:0/TXB2); PC(P-18:0/18:1(12Z)-2OH(9,10)); PC(P-18:0/18:1(12Z)-O(9S,10R)); PC(P-18:0/18:1(9Z)-O(12,13)); PC(P-18:0/18:2(10E,12Z)+=O(9)); PC(P-18:0/18:2(9Z,11E)+=O(13)); PC(P-18:0/18:3(10,12,15)-OH(9)); PC(P-18:0/18:3(9,11,15)-OH(13)); PC(P-18:0/20:3(5Z,11Z,14Z)-O(8,9)); PC(P-18:0/20:3(5Z,8Z,11Z)-O(14R,15S)); PC(P-18:0/20:3(5Z,8Z,14Z)-O(11S,12R)); PC(P-18:0/20:3(6,8,11)-OH(5)); PC(P-18:0/20:3(8Z,11Z,14Z)-2OH(5,6)); PC(P-18:0/20:3(8Z,11Z,14Z)-O(5,6)); PC(P-18:0/20:4(5E,8Z,12Z,14Z)-OH(11R)); PC(P-18:0/20:4(5Z,7E,11Z,14Z)-OH(9)); PC(P-18:0/20:4(5Z,8Z,10E,14Z)-OH(12S)); PC(P-18:0/20:4(5Z,8Z,11Z,13E)+=O(15)); PC(P-18:0/20:4(5Z,8Z,11Z,13E)-OH(15S)); PC(P-18:0/20:4(5Z,8Z,11Z,14Z)-OH(16R)); PC(P-18:0/20:4(5Z,8Z,11Z,14Z)-OH(17)); PC(P-18:0/20:4(5Z,8Z,11Z,14Z)-OH(18R)); PC(P-18:0/20:4(5Z,8Z,11Z,14Z)-OH(19S)); PC(P-18:0/20:4(5Z,8Z,11Z,14Z)-OH(20)); PC(P-18:0/20:4(6E,8Z,11Z,13E)-2OH(5S,15S)); PC(P-18:0/20:4(6E,8Z,11Z,14Z)+=O(5)); PC(P-18:0/20:4(6E,8Z,11Z,14Z)-OH(5S)); PC(P-18:0/20:4(6Z,8E,10E,14Z)-2OH(5S,12R)); PC(P-18:0/20:4(7E,9E,11Z,13E)-3OH(5S,6R,15S)); PC(P-18:0/20:4(8Z,11Z,14Z,17Z)-2OH(5S,6R)); PC(P-18:0/20:5(5Z,8Z,10E,14Z,17Z)-OH(12)); PC(P-18:0/20:5(5Z,8Z,11Z,14Z,16E)-OH(18)); PC(P-18:0/20:5(5Z,8Z,11Z,14Z,16E)-OH(18R)); PC(P-18:0/20:5(6E,8Z,11Z,14Z,17Z)-OH(5)); PC(P-18:0/20:5(7Z,9Z,11E,13E,17Z)-3OH(5,6,15)); PC(P-18:0/22:5(4Z,7Z,10Z,13Z,19Z)-O(16,17)); PC(P-18:0/22:6(4Z,7Z,10Z,12E,16Z,19Z)-OH(14)); PC(P-18:0/22:6(4Z,7Z,10Z,13E,15E,19Z)-OH(17)); PC(P-18:0/22:6(4Z,7Z,11E,13Z,15E,19Z)-2OH(10S,17)); PC(P-18:0/22:6(4Z,8Z,10Z,13Z,16Z,19Z)-OH(7)); PC(P-18:0/22:6(5Z,7Z,10Z,13Z,16Z,19Z)-OH(4)); PC(P-18:0/22:6(5Z,8E,10Z,13Z,15E,19Z)-2OH(7S, 17S)); PC(P-18:0/5-iso PGF2VI); PC(P-18:0/6 keto-PGF1alpha); PC(P-18:0/LTE4); PC(P-18:0/PGD1); PC(P-18:0/PGD2); PC(P-18:0/PGE1); PC(P-18:0/PGE2); PC(P-18:0/PGF1alpha); PC(P-18:0/PGF2alpha); PC(P-18:0/PGJ2); PC(P-18:0/TXB2); PC(P-18:1(11Z)/18:1(12Z)-2OH(9,10)); PC(P-18:1(11Z)/18:1(12Z)-O(9S,10R)); PC(P-18:1(11Z)/18:1(9Z)-O(12,13)); PC(P-18:1(11Z)/18:2(10E,12Z)+=O(9)); PC(P-18:1(11Z)/18:2(9Z,11E)+=O(13)); PC(P-18:1(11Z)/18:3(10,12,15)-OH(9)); PC(P-18:1(11Z)/18:3(9,11,15)-OH(13)); PC(P-18:1(11Z)/20:3(5Z,11Z,14Z)-O(8,9)); PC(P-18:1(11Z)/20:3(5Z,8Z,11Z)-O(14R,15S)); PC(P-18:1(11Z)/20:3(5Z,8Z,14Z)-O(11S,12R)); PC(P-18:1(11Z)/20:3(6,8,11)-OH(5)); PC(P-18:1(11Z)/20:3(8Z,11Z,14Z)-2OH(5,6)); PC(P-18:1(11Z)/20:3(8Z,11Z,14Z)-O(5,6)); PC(P-18:1(11Z)/20:4(5E,8Z,12Z,14Z)-OH(11R)); PC(P-18:1(11Z)/20:4(5Z,7E,11Z,14Z)-OH(9)); PC(P-18:1(11Z)/20:4(5Z,8Z,10E,14Z)-OH(12S)); PC(P-18:1(11Z)/20:4(5Z,8Z,11Z,13E)+=O(15)); PC(P-18:1(11Z)/20:4(5Z,8Z,11Z,13E)-OH(15S)); PC(P-18:1(11Z)/20:4(5Z,8Z,11Z,14Z)-OH(16R)); PC(P-18:1(11Z)/20:4(5Z,8Z,11Z,14Z)-OH(17)); PC(P-18:1(11Z)/20:4(5Z,8Z,11Z,14Z)-OH(18R)); PC(P-18:1(11Z)/20:4(5Z,8Z,11Z,14Z)-OH(19S)); PC(P-18:1(11Z)/20:4(5Z,8Z,11Z,14Z)-OH(20)); PC(P-18:1(11Z)/20:4(6E,8Z,11Z,13E)-2OH(5S,15S)); PC(P-18:1(11Z)/20:4(6E,8Z,11Z,14Z)+=O(5)); PC(P-18:1(11Z)/20:4(6E,8Z,11Z,14Z)-OH(5S)); PC(P-18:1(11Z)/20:4(6Z,8E,10E,14Z)-2OH(5S,12R)); PC(P-18:1(11Z)/20:4(7E,9E,11Z,13E)-3OH(5S,6R,15S)); PC(P-18:1(11Z)/20:4(8Z,11Z,14Z,17Z)-2OH(5S,6R)); PC(P-18:1(11Z)/20:5(5Z,8Z,10E,14Z,17Z)-OH(12)); PC(P-18:1(11Z)/20:5(5Z,8Z,11Z,14Z,16E)-OH(18)); PC(P-18:1(11Z)/20:5(5Z,8Z,11Z,14Z,16E)-OH(18R)); PC(P-18:1(11Z)/20:5(6E,8Z,11Z,14Z,17Z)-OH(5)); PC(P-18:1(11Z)/20:5(7Z,9Z,11E,13E,17Z)-3OH(5,6,15)); PC(P-18:1(11Z)/22:5(4Z,7Z,10Z,13Z,19Z)-O(16,17)); PC(P-18:1(11Z)/22:6(4Z,7Z,10Z,12E,16Z,19Z)-OH(14)); PC(P-18:1(11Z)/22:6(4Z,7Z,10Z,13E,15E,19Z)-OH(17)); PC(P-18:1(11Z)/22:6(4Z,7Z,11E,13Z,15E,19Z)-2OH(10S,17)); PC(P-18:1(11Z)/22:6(4Z,8Z,10Z,13Z,16Z,19Z)-OH(7)); PC(P-18:1(11Z)/22:6(5Z,7Z,10Z,13Z,16Z,19Z)-OH(4)); PC(P-18:1(11Z)/22:6(5Z,8E,10Z,13Z,15E,19Z)-2OH(7S, 17S)); PC(P-18:1(11Z)/5-iso PGF2VI); PC(P-18:1(11Z)/6 keto-PGF1alpha); PC(P-18:1(11Z)/LTE4); PC(P-18:1(11Z)/PGD1); PC(P-18:1(11Z)/PGD2); PC(P-18:1(11Z)/PGE1); PC(P-18:1(11Z)/PGE2); PC(P-18:1(11Z)/PGF1alpha); PC(P-18:1(11Z)/PGF2alpha); PC(P-18:1(11Z)/PGJ2); PC(P-18:1(11Z)/TXB2); PC(P-18:1(9Z)/18:1(12Z)-2OH(9,10)); PC(P-18:1(9Z)/18:1(12Z)-O(9S,10R)); PC(P-18:1(9Z)/18:1(9Z)-O(12,13)); PC(P-18:1(9Z)/18:2(10E,12Z)+=O(9)); PC(P-18:1(9Z)/18:2(9Z,11E)+=O(13)); PC(P-18:1(9Z)/18:3(10,12,15)-OH(9)); PC(P-18:1(9Z)/18:3(9,11,15)-OH(13)); PC(P-18:1(9Z)/20:3(5Z,11Z,14Z)-O(8,9)); PC(P-18:1(9Z)/20:3(5Z,8Z,11Z)-O(14R,15S)); PC(P-18:1(9Z)/20:3(5Z,8Z,14Z)-O(11S,12R)); PC(P-18:1(9Z)/20:3(6,8,11)-OH(5)); PC(P-18:1(9Z)/20:3(8Z,11Z,14Z)-2OH(5,6)); PC(P-18:1(9Z)/20:3(8Z,11Z,14Z)-O(5,6)); PC(P-18:1(9Z)/20:4(5E,8Z,12Z,14Z)-OH(11R)); PC(P-18:1(9Z)/20:4(5Z,7E,11Z,14Z)-OH(9)); PC(P-18:1(9Z)/20:4(5Z,8Z,10E,14Z)-OH(12S)); PC(P-18:1(9Z)/20:4(5Z,8Z,11Z,13E)+=O(15)); PC(P-18:1(9Z)/20:4(5Z,8Z,11Z,13E)-OH(15S)); PC(P-18:1(9Z)/20:4(5Z,8Z,11Z,14Z)-OH(16R)); PC(P-18:1(9Z)/20:4(5Z,8Z,11Z,14Z)-OH(17)); PC(P-18:1(9Z)/20:4(5Z,8Z,11Z,14Z)-OH(18R)); PC(P-18:1(9Z)/20:4(5Z,8Z,11Z,14Z)-OH(19S)); PC(P-18:1(9Z)/20:4(5Z,8Z,11Z,14Z)-OH(20)); PC(P-18:1(9Z)/20:4(6E,8Z,11Z,13E)-2OH(5S,15S)); PC(P-18:1(9Z)/20:4(6E,8Z,11Z,14Z)+=O(5)); PC(P-18:1(9Z)/20:4(6E,8Z,11Z,14Z)-OH(5S)); PC(P-18:1(9Z)/20:4(6Z,8E,10E,14Z)-2OH(5S,12R)); PC(P-18:1(9Z)/20:4(7E,9E,11Z,13E)-3OH(5S,6R,15S)); PC(P-18:1(9Z)/20:4(8Z,11Z,14Z,17Z)-2OH(5S,6R)); PC(P-18:1(9Z)/20:5(5Z,8Z,10E,14Z,17Z)-OH(12)); PC(P-18:1(9Z)/20:5(5Z,8Z,11Z,14Z,16E)-OH(18)); PC(P-18:1(9Z)/20:5(5Z,8Z,11Z,14Z,16E)-OH(18R)); PC(P-18:1(9Z)/20:5(6E,8Z,11Z,14Z,17Z)-OH(5)); PC(P-18:1(9Z)/20:5(7Z,9Z,11E,13E,17Z)-3OH(5,6,15)); PC(P-18:1(9Z)/22:5(4Z,7Z,10Z,13Z,19Z)-O(16,17)); PC(P-18:1(9Z)/22:6(4Z,7Z,10Z,12E,16Z,19Z)-OH(14)); PC(P-18:1(9Z)/22:6(4Z,7Z,10Z,13E,15E,19Z)-OH(17)); PC(P-18:1(9Z)/22:6(4Z,7Z,11E,13Z,15E,19Z)-2OH(10S,17)); PC(P-18:1(9Z)/22:6(4Z,8Z,10Z,13Z,16Z,19Z)-OH(7)); PC(P-18:1(9Z)/22:6(5Z,7Z,10Z,13Z,16Z,19Z)-OH(4)); PC(P-18:1(9Z)/22:6(5Z,8E,10Z,13Z,15E,19Z)-2OH(7S, 17S)); PC(P-18:1(9Z)/5-iso PGF2VI); PC(P-18:1(9Z)/6 keto-PGF1alpha); PC(P-18:1(9Z)/LTE4); PC(P-18:1(9Z)/PGD1); PC(P-18:1(9Z)/PGD2); PC(P-18:1(9Z)/PGE1); PC(P-18:1(9Z)/PGE2); PC(P-18:1(9Z)/PGF1alpha); PC(P-18:1(9Z)/PGF2alpha); PC(P-18:1(9Z)/PGJ2); PC(P-18:1(9Z)/TXB2); PC(PGD1/14:0); PC(PGD1/14:1(9Z)); PC(PGD1/16:0); PC(PGD1/16:1(9Z)); PC(PGD1/17:0); PC(PGD1/18:0); PC(PGD1/18:1(11Z)); PC(PGD1/18:1(9Z)); PC(PGD1/18:2(9Z,12Z)); PC(PGD1/18:3(6Z,9Z,12Z)); PC(PGD1/18:3(9Z,12Z,15Z)); PC(PGD1/18:4(6Z,9Z,12Z,15Z)); PC(PGD1/20:0); PC(PGD1/20:1(11Z)); PC(PGD1/20:2(11Z,14Z)); PC(PGD1/20:3(5Z,8Z,11Z)); PC(PGD1/20:3(8Z,11Z,14Z)); PC(PGD1/20:4(5Z,8Z,11Z,14Z)); PC(PGD1/20:4(8Z,11Z,14Z,17Z)); PC(PGD1/20:5(5Z,8Z,11Z,14Z,17Z)); PC(PGD1/22:0); PC(PGD1/22:1(13Z)); PC(PGD1/22:2(13Z,16Z)); PC(PGD1/22:3(10Z,13Z,16Z)); PC(PGD1/22:4(7Z,10Z,13Z,16Z)); PC(PGD1/22:5(4Z,7Z,10Z,13Z,16Z)); PC(PGD1/22:5(7Z,10Z,13Z,16Z,19Z)); PC(PGD1/22:6(4Z,7Z,10Z,13Z,16Z,19Z)); PC(PGD1/24:0); PC(PGD1/24:1(15Z)); PC(PGD1/2:0); PC(PGD1/DiMe(11,3)); PC(PGD1/DiMe(11,5)); PC(PGD1/DiMe(13,5)); PC(PGD1/DiMe(9,3)); PC(PGD1/DiMe(9,5)); PC(PGD1/P-16:0); PC(PGD1/P-18:0); PC(PGD1/P-18:1(11Z)); PC(PGD1/P-18:1(9Z)); PC(PGD2/14:0); PC(PGD2/14:1(9Z)); PC(PGD2/15:0); PC(PGD2/16:0); PC(PGD2/16:1(9Z)); PC(PGD2/17:0); PC(PGD2/18:0); PC(PGD2/18:1(11Z)); PC(PGD2/18:1(9Z)); PC(PGD2/18:2(9Z,12Z)); PC(PGD2/18:3(6Z,9Z,12Z)); PC(PGD2/18:3(9Z,12Z,15Z)); PC(PGD2/18:4(6Z,9Z,12Z,15Z)); PC(PGD2/20:0); PC(PGD2/20:1(11Z)); PC(PGD2/20:2(11Z,14Z)); PC(PGD2/20:3(5Z,8Z,11Z)); PC(PGD2/20:3(8Z,11Z,14Z)); PC(PGD2/20:4(5Z,8Z,11Z,14Z)); PC(PGD2/20:4(8Z,11Z,14Z,17Z)); PC(PGD2/20:5(5Z,8Z,11Z,14Z,17Z)); PC(PGD2/22:0); PC(PGD2/22:1(13Z)); PC(PGD2/22:2(13Z,16Z)); PC(PGD2/22:3(10Z,13Z,16Z)); PC(PGD2/22:4(7Z,10Z,13Z,16Z)); PC(PGD2/22:5(4Z,7Z,10Z,13Z,16Z)); PC(PGD2/22:5(7Z,10Z,13Z,16Z,19Z)); PC(PGD2/22:6(4Z,7Z,10Z,13Z,16Z,19Z)); PC(PGD2/24:0); PC(PGD2/24:1(15Z)); PC(PGD2/2:0); PC(PGD2/DiMe(11,3)); PC(PGD2/DiMe(11,5)); PC(PGD2/DiMe(13,5)); PC(PGD2/DiMe(9,3)); PC(PGD2/DiMe(9,5)); PC(PGD2/P-16:0); PC(PGD2/P-18:0); PC(PGD2/P-18:1(11Z)); PC(PGD2/P-18:1(9Z)); PC(PGE1/14:0); PC(PGE1/14:1(9Z)); PC(PGE1/15:0); PC(PGE1/16:0); PC(PGE1/16:1(9Z)); PC(PGE1/17:0); PC(PGE1/18:0); PC(PGE1/18:1(11Z)); PC(PGE1/18:1(9Z)); PC(PGE1/18:2(9Z,12Z)); PC(PGE1/18:3(6Z,9Z,12Z)); PC(PGE1/18:3(9Z,12Z,15Z)); PC(PGE1/18:4(6Z,9Z,12Z,15Z)); PC(PGE1/20:0); PC(PGE1/20:1(11Z)); PC(PGE1/20:2(11Z,14Z)); PC(PGE1/20:3(5Z,8Z,11Z)); PC(PGE1/20:3(8Z,11Z,14Z)); PC(PGE1/20:4(5Z,8Z,11Z,14Z)); PC(PGE1/20:4(8Z,11Z,14Z,17Z)); PC(PGE1/20:5(5Z,8Z,11Z,14Z,17Z)); PC(PGE1/22:0); PC(PGE1/22:1(13Z)); PC(PGE1/22:2(13Z,16Z)); PC(PGE1/22:3(10Z,13Z,16Z)); PC(PGE1/22:4(7Z,10Z,13Z,16Z)); PC(PGE1/22:5(4Z,7Z,10Z,13Z,16Z)); PC(PGE1/22:5(7Z,10Z,13Z,16Z,19Z)); PC(PGE1/22:6(4Z,7Z,10Z,13Z,16Z,19Z)); PC(PGE1/24:0); PC(PGE1/24:1(15Z)); PC(PGE1/2:0); PC(PGE1/DiMe(11,3)); PC(PGE1/DiMe(11,5)); PC(PGE1/DiMe(13,5)); PC(PGE1/DiMe(9,3)); PC(PGE1/DiMe(9,5)); PC(PGE1/P-16:0); PC(PGE1/P-18:0); PC(PGE1/P-18:1(11Z)); PC(PGE1/P-18:1(9Z)); PC(PGE2/14:0); PC(PGE2/14:1(9Z)); PC(PGE2/15:0); PC(PGE2/16:0); PC(PGE2/16:1(9Z)); PC(PGE2/17:0); PC(PGE2/18:0); PC(PGE2/18:1(11Z)); PC(PGE2/18:1(9Z)); PC(PGE2/18:2(9Z,12Z)); PC(PGE2/18:3(6Z,9Z,12Z)); PC(PGE2/18:3(9Z,12Z,15Z)); PC(PGE2/18:4(6Z,9Z,12Z,15Z)); PC(PGE2/20:0); PC(PGE2/20:1(11Z)); PC(PGE2/20:2(11Z,14Z)); PC(PGE2/20:3(5Z,8Z,11Z)); PC(PGE2/20:3(8Z,11Z,14Z)); PC(PGE2/20:4(5Z,8Z,11Z,14Z)); PC(PGE2/20:4(8Z,11Z,14Z,17Z)); PC(PGE2/20:5(5Z,8Z,11Z,14Z,17Z)); PC(PGE2/22:0); PC(PGE2/22:1(13Z)); PC(PGE2/22:2(13Z,16Z)); PC(PGE2/22:3(10Z,13Z,16Z)); PC(PGE2/22:4(7Z,10Z,13Z,16Z)); PC(PGE2/22:5(4Z,7Z,10Z,13Z,16Z)); PC(PGE2/22:5(7Z,10Z,13Z,16Z,19Z)); PC(PGE2/22:6(4Z,7Z,10Z,13Z,16Z,19Z)); PC(PGE2/24:0); PC(PGE2/24:1(15Z)); PC(PGE2/2:0); PC(PGE2/DiMe(11,3)); PC(PGE2/DiMe(11,5)); PC(PGE2/DiMe(13,5)); PC(PGE2/DiMe(9,3)); PC(PGE2/DiMe(9,5)); PC(PGE2/P-16:0); PC(PGE2/P-18:0); PC(PGE2/P-18:1(11Z)); PC(PGE2/P-18:1(9Z)); PC(PGF1alpha/14:0); PC(PGF1alpha/14:1(9Z)); PC(PGF1alpha/15:0); PC(PGF1alpha/16:0); PC(PGF1alpha/16:1(9Z)); PC(PGF1alpha/17:0); PC(PGF1alpha/18:0); PC(PGF1alpha/18:1(11Z)); PC(PGF1alpha/18:1(9Z)); PC(PGF1alpha/18:2(9Z,12Z)); PC(PGF1alpha/18:3(6Z,9Z,12Z)); PC(PGF1alpha/18:3(9Z,12Z,15Z)); PC(PGF1alpha/18:4(6Z,9Z,12Z,15Z)); PC(PGF1alpha/20:0); PC(PGF1alpha/20:1(11Z)); PC(PGF1alpha/20:2(11Z,14Z)); PC(PGF1alpha/20:3(5Z,8Z,11Z)); PC(PGF1alpha/20:3(8Z,11Z,14Z)); PC(PGF1alpha/20:4(5Z,8Z,11Z,14Z)); PC(PGF1alpha/20:4(8Z,11Z,14Z,17Z)); PC(PGF1alpha/20:5(5Z,8Z,11Z,14Z,17Z)); PC(PGF1alpha/22:0); PC(PGF1alpha/22:1(13Z)); PC(PGF1alpha/22:2(13Z,16Z)); PC(PGF1alpha/22:3(10Z,13Z,16Z)); PC(PGF1alpha/22:4(7Z,10Z,13Z,16Z)); PC(PGF1alpha/22:5(4Z,7Z,10Z,13Z,16Z)); PC(PGF1alpha/22:5(7Z,10Z,13Z,16Z,19Z)); PC(PGF1alpha/22:6(4Z,7Z,10Z,13Z,16Z,19Z)); PC(PGF1alpha/24:0); PC(PGF1alpha/24:1(15Z)); PC(PGF1alpha/2:0); PC(PGF1alpha/DiMe(11,3)); PC(PGF1alpha/DiMe(11,5)); PC(PGF1alpha/DiMe(13,5)); PC(PGF1alpha/DiMe(9,3)); PC(PGF1alpha/DiMe(9,5)); PC(PGF1alpha/P-16:0); PC(PGF1alpha/P-18:0); PC(PGF1alpha/P-18:1(11Z)); PC(PGF1alpha/P-18:1(9Z)); PC(PGF2alpha/14:0); PC(PGF2alpha/14:1(9Z)); PC(PGF2alpha/15:0); PC(PGF2alpha/16:0); PC(PGF2alpha/16:1(9Z)); PC(PGF2alpha/17:0); PC(PGF2alpha/18:0); PC(PGF2alpha/18:1(11Z)); PC(PGF2alpha/18:1(9Z)); PC(PGF2alpha/18:2(9Z,12Z)); PC(PGF2alpha/18:3(6Z,9Z,12Z)); PC(PGF2alpha/18:3(9Z,12Z,15Z)); PC(PGF2alpha/18:4(6Z,9Z,12Z,15Z)); PC(PGF2alpha/20:0); PC(PGF2alpha/20:1(11Z)); PC(PGF2alpha/20:2(11Z,14Z)); PC(PGF2alpha/20:3(5Z,8Z,11Z)); PC(PGF2alpha/20:3(8Z,11Z,14Z)); PC(PGF2alpha/20:4(5Z,8Z,11Z,14Z)); PC(PGF2alpha/20:4(8Z,11Z,14Z,17Z)); PC(PGF2alpha/20:5(5Z,8Z,11Z,14Z,17Z)); PC(PGF2alpha/22:0); PC(PGF2alpha/22:1(13Z)); PC(PGF2alpha/22:2(13Z,16Z)); PC(PGF2alpha/22:3(10Z,13Z,16Z)); PC(PGF2alpha/22:4(7Z,10Z,13Z,16Z)); PC(PGF2alpha/22:5(4Z,7Z,10Z,13Z,16Z)); PC(PGF2alpha/22:5(7Z,10Z,13Z,16Z,19Z)); PC(PGF2alpha/22:6(4Z,7Z,10Z,13Z,16Z,19Z)); PC(PGF2alpha/24:0); PC(PGF2alpha/24:1(15Z)); PC(PGF2alpha/2:0); PC(PGF2alpha/DiMe(11,3)); PC(PGF2alpha/DiMe(11,5)); PC(PGF2alpha/DiMe(13,5)); PC(PGF2alpha/DiMe(9,3)); PC(PGF2alpha/DiMe(9,5)); PC(PGF2alpha/P-16:0); PC(PGF2alpha/P-18:0); PC(PGF2alpha/P-18:1(11Z)); PC(PGF2alpha/P-18:1(9Z)); PC(PGJ2/14:0); PC(PGJ2/14:1(9Z)); PC(PGJ2/15:0); PC(PGJ2/16:0); PC(PGJ2/16:1(9Z)); PC(PGJ2/17:0); PC(PGJ2/18:0); PC(PGJ2/18:1(11Z)); PC(PGJ2/18:1(9Z)); PC(PGJ2/18:2(9Z,12Z)); PC(PGJ2/18:3(6Z,9Z,12Z)); PC(PGJ2/18:3(9Z,12Z,15Z)); PC(PGJ2/18:4(6Z,9Z,12Z,15Z)); PC(PGJ2/20:0); PC(PGJ2/20:1(11Z)); PC(PGJ2/20:2(11Z,14Z)); PC(PGJ2/20:3(5Z,8Z,11Z)); PC(PGJ2/20:3(8Z,11Z,14Z)); PC(PGJ2/20:4(5Z,8Z,11Z,14Z)); PC(PGJ2/20:4(8Z,11Z,14Z,17Z)); PC(PGJ2/20:5(5Z,8Z,11Z,14Z,17Z)); PC(PGJ2/22:0); PC(PGJ2/22:1(13Z)); PC(PGJ2/22:2(13Z,16Z)); PC(PGJ2/22:3(10Z,13Z,16Z)); PC(PGJ2/22:4(7Z,10Z,13Z,16Z)); PC(PGJ2/22:5(4Z,7Z,10Z,13Z,16Z)); PC(PGJ2/22:5(7Z,10Z,13Z,16Z,19Z)); PC(PGJ2/22:6(4Z,7Z,10Z,13Z,16Z,19Z)); PC(PGJ2/24:0); PC(PGJ2/24:1(15Z)); PC(PGJ2/2:0); PC(PGJ2/DiMe(11,3)); PC(PGJ2/DiMe(11,5)); PC(PGJ2/DiMe(13,5)); PC(PGJ2/DiMe(9,3)); PC(PGJ2/DiMe(9,5)); PC(PGJ2/P-16:0); PC(PGJ2/P-18:0); PC(PGJ2/P-18:1(11Z)); PC(PGJ2/P-18:1(9Z)); PC(TXB2/14:0); PC(TXB2/14:1(9Z)); PC(TXB2/15:0); PC(TXB2/16:0); PC(TXB2/16:1(9Z)); PC(TXB2/17:0); PC(TXB2/18:0); PC(TXB2/18:1(11Z)); PC(TXB2/18:1(9Z)); PC(TXB2/18:2(9Z,12Z)); PC(TXB2/18:3(6Z,9Z,12Z)); PC(TXB2/18:3(9Z,12Z,15Z)); PC(TXB2/18:4(6Z,9Z,12Z,15Z)); PC(TXB2/20:0); PC(TXB2/20:1(11Z)); PC(TXB2/20:2(11Z,14Z)); PC(TXB2/20:3(5Z,8Z,11Z)); PC(TXB2/20:3(8Z,11Z,14Z)); PC(TXB2/20:4(5Z,8Z,11Z,14Z)); PC(TXB2/20:4(8Z,11Z,14Z,17Z)); PC(TXB2/20:5(5Z,8Z,11Z,14Z,17Z)); PC(TXB2/22:0); PC(TXB2/22:1(13Z)); PC(TXB2/22:2(13Z,16Z)); PC(TXB2/22:3(10Z,13Z,16Z)); PC(TXB2/22:4(7Z,10Z,13Z,16Z)); PC(TXB2/22:5(4Z,7Z,10Z,13Z,16Z)); PC(TXB2/22:5(7Z,10Z,13Z,16Z,19Z)); PC(TXB2/22:6(4Z,7Z,10Z,13Z,16Z,19Z)); PC(TXB2/24:0); PC(TXB2/24:1(15Z)); PC(TXB2/2:0); PC(TXB2/DiMe(11,3)); PC(TXB2/DiMe(11,5)); PC(TXB2/DiMe(13,5)); PC(TXB2/DiMe(9,3)); PC(TXB2/DiMe(9,5)); PC(TXB2/P-16:0); PC(TXB2/P-18:0); PC(TXB2/P-18:1(11Z)); PC(TXB2/P-18:1(9Z))

## Gene Ontology
Biological process: leukotriene biosynthetic process; lipid catabolic process; phosphatidylglycerol acyl-chain remodeling; platelet activating factor biosynthetic process; response to cAMP; arachidonic acid secretion; phosphatidylserine acyl-chain remodeling; phosphatidylinositol acyl-chain remodeling; phosphatidylethanolamine acyl-chain remodeling; phosphatidylcholine acyl-chain remodeling; phosphatidic acid biosynthetic process; response to cytokine stimulus
Cellular component: perinuclear region of cytoplasm; plasma membrane; cell surface; Golgi apparatus; extracellular region
Function: hydrolase activity; calcium ion binding; carboxylesterase activity; phospholipase a2 activity; catalytic activity; binding; hydrolase activity, acting on ester bonds; ion binding; metal ion binding; cation binding
Molecular function: calcium-dependent phospholipase A2 activity; calcium ion binding; heparin binding
Process: lipid catabolic process; organophosphate metabolic process; lipid metabolic process; primary metabolic process; phospholipid metabolic process; metabolic process

## References
PMID 15489334, PMID 16710414, PMID 8300559